Lactobacillus sakei strain RI-499 (Tjmoutinho/Lactobacillus): Peptidoglycan biosynthesis
Organism: Latilactobacillus sakei
7 reactions and 5 genes.
The model file names no subsystems; reactions are grouped by the subsystem or pathway that their identifiers have in BiGG, VMH, KEGG or MetaCyc, so a group may be only a fragment of its pathway.

- ATP + L-Lysine + UDP-N-acetylmuramoyl-L-alanyl-D-glutamate ⇌ ADP + Phosphate + H+ + UDP-N-acetylmuramoyl-L-alanyl-D-glutamyl-L-lysine in the cytosol. UDP-N-acetylmuramoyl-L-alanyl-D-glutamate:L-lysine gamma-ligase (ADP-forming) (EC 6.3.2.7), encoded by 1599__SBML_DOT@SBML_DOT__peg_._1175.
- H2O + Bactoprenyl diphosphate → Phosphate + 2 H+ + Undecaprenylphosphate in the cytosol. Undecaprenyl-diphosphate phosphohydrolase (EC 3.6.1.27), encoded by 1599__SBML_DOT@SBML_DOT__peg_._348.
- Undecaprenylphosphate + UDPMurAc(oyl-L-Ala-D-gamma-Glu-L-Lys-D-Ala-D-Ala) ⇌ UMP + MurAc(oyl-L-Ala-D-gamma-Glu-L-Lys-D-Ala-D-Ala)-diphospho- undecaprenol in the cytosol. UDPMurAc(oyl-L-Ala-D-gamma-Glu-L-Lys-D-Ala-D-Ala):undecaprenyl-phosphate phospho-N-acetylmuramoyl-pentapeptide-transferase (EC 2.7.8.13), encoded by 1599__SBML_DOT@SBML_DOT__peg_._1740.
- Undecaprenylphosphate + UDP-N-acetylmuramoyl-L-alanyl-D-glutamyl-6-carboxy-L-lysyl-D-alanyl- D-alanine ⇌ UMP + Undecaprenyl-diphospho-N-acetylmuramoyl-L-alanyl-D-glutamyl-meso-2-6-diaminopimeloyl-D-alanyl-D-alanine in the cytosol. UDP-N-acetylmuramoyl-L-alanyl-gamma-D-glutamyl-meso-2,6-diaminopimeloyl-D-alanyl-D-alanine:undecaprenyl-phosphate phospho-N-acetylmuramoyl-pentapeptide-transferase (EC 2.7.8.13), encoded by 1599__SBML_DOT@SBML_DOT__peg_._1740.
- UDP-N-acetylglucosamine + Undecaprenyl-diphospho-N-acetylmuramoyl-L-alanyl-D-glutamyl-meso-2-6-diaminopimeloyl-D-alanyl-D-alanine ⇌ UDP + Undecaprenyl-diphospho-N-acetylmuramoyl--N-acetylglucosamine-L-ala-D-glu-meso-2-6-diaminopimeloyl-D-ala-D-ala in the cytosol. UDP-N-acetyl-D-glucosamine:undecaprenyl-diphospho-N-acetylmuramoyl-L-alanyl-gamma-D-glutamyl-meso-2,6-diaminopimeloyl-D-alanyl-D-alanine 4-beta-N-acetylglucosaminlytransferase (EC 2.4.1.227), encoded by 1599__SBML_DOT@SBML_DOT__peg_._1738.
- UDP-N-acetylglucosamine + MurAc(oyl-L-Ala-D-gamma-Glu-L-Lys-D-Ala-D-Ala)-diphospho- undecaprenol ⇌ UDP + Undecaprenyl-diphospho-N-acetylmuramoyl-(N-acetylglucosamine)-L-alanyl-gamma-D-glutamyl-L-lysyl-D-alanyl-D-alanine in the cytosol. UDP-N-acetyl-D-glucosamine:N-acetyl-alpha-D-muramyl(oyl-L-Ala-gamma-D-Glu-L-Lys-D-Ala-D-Ala)-diphosphoundecaprenol 4-beta-N-acetylglucosaminlytransferase (EC 2.4.1.227), encoded by 1599__SBML_DOT@SBML_DOT__peg_._1738.
- ATP + NH3 + Undecaprenyl-diphospho-N-acetylmuramoyl-(N-acetylglucosamine)-L-alanyl-gamma-D-glutamyl-L-lysyl-D-alanyl-D-alanine → ADP + Phosphate + H+ + Undecaprenyl-diphospho-N-acetylmuramoyl-(N-acetylglucosamine)-L-alanyl-D-isoglutaminyl-L-lysyl-D-alanyl-D-alanine in the cytosol. Undecaprenyl-diphospho-N-acetylmuramoyl-(N-acetylglucosamine)-L-alanyl-gamma-D-glutamyl-L-lysyl-D-alanyl-D-alanine:ammonia ligase (ADP-forming) (EC 6.3.5.-), encoded by 1599__SBML_DOT@SBML_DOT__peg_._1186.

Genes: 1599__SBML_DOT@SBML_DOT__peg_._1738, 1599__SBML_DOT@SBML_DOT__peg_._1740, 1599__SBML_DOT@SBML_DOT__peg_._1175, 1599__SBML_DOT@SBML_DOT__peg_._1186, 1599__SBML_DOT@SBML_DOT__peg_._348